The Consensus Genome-Scale Metabolic Model of Yeast (hongzhonglu/digital_cell_course): Fatty acid ester pathway
Organism: Saccharomyces cerevisiae S288C
21 reactions and 22 genes.

- ethanol + hexanoyl-CoA ⇌ coenzyme A + ethyl hexanoate in the mitochondrion. alcohol acyltransferase (hexanoyl-CoA) (EC 2.3.1.84), encoded by EHT1 or EEB1. added for FA ester pathways (PR #190)
- ethanol + octanoyl-CoA ⇌ coenzyme A + ethyl octanoate in the mitochondrion. alcohol acyltransferase (octanoyl-CoA) (EC 2.3.1.84), encoded by EHT1 or EEB1. added for FA ester pathways (PR #190)
- ethanol + butanoyl-CoA ⇌ coenzyme A + ethyl butanoate in the mitochondrion. alcohol acyltransferase (butyryl-CoA) (EC 2.3.1.84), encoded by EHT1 or EEB1. added for FA ester pathways (PR #190)
- ethanol + decanoyl-CoA ⇌ coenzyme A + ethyl decanoate in the mitochondrion. alcohol acyltransferase (decanoyl-CoA) (EC 2.3.1.84), encoded by EHT1 or EEB1. added for FA ester pathways (PR #190)
- 2-oxobutanoate + H+ → carbon dioxide + propanal in the cytoplasm. pyruvate decarboxylase (aldedyde-forming) (EC 4.1.1.1), encoded by PDC6 or PDC1 or PDC5. added for FA ester pathways (PR #190)
- H+ + NADH + propanal → NAD + propanol in the cytoplasm. aldehyde dehydrogenase (1-propanol, NAD) (EC 1.1.1.-, 1.1.1.1, 1.1.1.284), encoded by ADH5 or SFA1 or ADH1. added for FA ester pathways (PR #190)
- H+ + NADPH + propanal → NADP(+) + propanol in the cytoplasm. aldehyde dehydrogenase (1-propanol, NADP) (EC 1.1.1.-, 1.1.1.2), encoded by ADH7 or YPR1 or ADH6. added for FA ester pathways (PR #190)
- H2O + NAD + propanal ⇌ H+ + NADH + propionate in the cytoplasm. aldehyde dehydrogenase (EC 1.2.1.5), encoded by ALD2 or ALD3 or ALD4. added for FA ester pathways (PR #190)
- H+ + NADH + propanal → NAD + propanol in the mitochondrion. aldehyde dehydrogenase (1-propanol, NAD) (EC 1.1.1.1), encoded by ADH4 or ADH3. added for FA ester pathways (PR #190)
- 4-methylthio-2-oxobutanoate + H+ ⇌ carbon dioxide + methional in the cytoplasm. 2-oxo acid decarboxylase (EC 4.1.1.1), encoded by ARO9. added for FA ester pathways (PR #190)
- H+ + NADH + methional → NAD + methionol in the cytoplasm. aldehyde dehydrogenase (methionol, NAD) (EC 1.1.1.-, 1.1.1.1, 1.1.1.284), encoded by ADH5 or SFA1 or ADH1. added for FA ester pathways (PR #190)
- H+ + NADPH + methional → NADP(+) + methionol in the cytoplasm. aldehyde dehydrogenase (methionol, NADP) (EC 1.1.1.-, 1.1.1.2), encoded by ADH7 or YPR1 or ADH6. added for FA ester pathways (PR #190)
- H+ + NADH + methional → NAD + methionol in the mitochondrion. aldehyde dehydrogenase (methionol, NAD) (EC 1.1.1.1), encoded by ADH4 or ADH3. added for FA ester pathways (PR #190)
- 3-(4-hydroxyphenyl)pyruvate + H+ → carbon dioxide + (4-hydroxyphenyl)acetaldehyde in the cytoplasm. pyruvate decarboxylase (hydroxy-phenyl) (EC 4.1.1.1), encoded by PDC6 or PDC1 or PDC5. added for FA ester pathways (PR #190)
- H+ + NADH + (4-hydroxyphenyl)acetaldehyde → NAD + tyrosol in the cytoplasm. aldehyde dehydrogenase (tyrosol, NAD) (EC 1.1.1.-, 1.1.1.1, 1.1.1.284), encoded by ADH5 or SFA1 or ADH1. added for FA ester pathways (PR #190)
- H+ + NADPH + (4-hydroxyphenyl)acetaldehyde → NADP(+) + tyrosol in the cytoplasm. aldehyde dehydrogenase (tyrosol, NADP) (EC 1.1.1.-, 1.1.1.2), encoded by ADH7 or YPR1 or ADH6. added for FA ester pathways (PR #190)
- H+ + NADH + (4-hydroxyphenyl)acetaldehyde → NAD + tyrosol in the mitochondrion. aldehyde dehydrogenase (tyrosol, NAD) (EC 1.1.1.1), encoded by ADH4 or ADH3. added for FA ester pathways (PR #190)
- ATP + coenzyme A + propionate ⇌ AMP + diphosphate + propionyl-CoA in the peroxisome. short-chain-fatty-acid-CoA ligase (propionate) (EC 6.2.1.3), encoded by FAA1 or FAA2 or FAA3 or FAA4. added for FA ester pathways (PR #190)
- ethanol + propionyl-CoA ⇌ coenzyme A + ethyl propionate in the mitochondrion. alcohol acyltransferase (propionyl-CoA) (EC 2.3.1.84), encoded by EHT1 or EEB1. added for FA ester pathways (PR #190)
- H2O + isobutyraldehyde + NAD ⇌ 2 H+ + NADH + isobutyrate in the cytoplasm. isobutyraldehyde dehydrogenase, c (EC 1.2.1.3), encoded by ALD4 or ALD6. Volatile esters and polyphosphate curation (PR #337)
- 2-methylbutanal + H2O + NAD ⇌ 2 H+ + NADH + 2-methylbutyrate in the cytoplasm. 2-methylbutanal dehydrogenase, c (EC 1.2.1.3), encoded by ALD4 or ALD6. Volatile esters and polyphosphate curation (PR #337)

Genes: EHT1, EEB1, PDC6, PDC1, PDC5, ADH5, SFA1, ADH1, ADH4, ADH3, ADH7, YPR1, ADH6, ARO9, ALD2, ALD3, ALD4, FAA1, FAA2, FAA3, FAA4, ALD6